Reactions with no subsystem in Plasmodium falciparum 3D7 (part 2 of 2)
Subsystem of iPfal18 (maureencarey/paradigm), a genome-scale metabolic model of Plasmodium falciparum 3D7. It holds 282 reactions and 181 genes.

112. acoa_prod12
   Palmitoyl-CoA (n-C16:0CoA) -> Acyl-CoA  (cytosol)

113. acoa_prod14
   Stearoyl-CoA (n-C18:0CoA) -> Acyl-CoA  (cytosol)

114. acoa_prod15
   Tetradecanoyl-CoA (n-C14:0CoA) -> Acyl-CoA  (cytosol)

115. acoa_prod16
   Tetradecenoyl-CoA (n-C14:1CoA) -> Acyl-CoA  (cytosol)

116. lipid4
   CDP-Diacylglycerol <-> CDP-1,2-didodecanoylglycerol + CDP-1,2-dihexadec-9-enoylglycerol + CDP-1,2-dihexadecanoylglycerol + CDP-1,2-dioctadec-11-enoylglycerol + CDP-1,2-dioctadecanoylglycerol + CDP-1,2-ditetradec-7-enoylglycerol + CDP-1,2-ditetradecanoylglycerol  (cytosol)

117. lipid6
   Rtotal c <-> Decanoate (n-C10:0) + Dodecanoate (n-C12:0) + Hexadecanoate (n-C16:0) + Hexadecenoate (n-C16:1) + Hexanoate (n-C6:0) + Octadecanoate (n-C18:0) + Octadecenoate (n-C18:1) + Octanoate (n-C8:0) + Tetradecanoate (n-C14:0) + Tetradecenoate (n-C14:1)  (extracellular)

118. lipid7
   Rtotalcoa c <-> Decanoyl-CoA (n-C10:0CoA) + Dodecanoyl-CoA (n-C12:0CoA) + Hexadecenoyl-CoA (n-C16:1CoA) + Hexanoyl-CoA (n-C6:0CoA) + Octanoyl-CoA (n-C8:0CoA) + Octadecenoyl-CoA (n-C18:1CoA) + Palmitoyl-CoA (n-C16:0CoA) + Stearoyl-CoA (n-C18:0CoA) + Tetradecanoyl-CoA (n-C14:0CoA) + Tetradecenoyl-CoA (n-C14:1CoA)  (extracellular)

119. lipid8
   diacylglycerols (total) <-> 1,2-Diacyl-sn-glycerol (didodecanoyl, n-C12:0) + 1,2-Diacyl-sn-glycerol (ditetradecanoyl, n-C14:0) + 1,2-Diacyl-sn-glycerol (ditetradec-7-enoyl, n-C14:1) + 1,2-Diacyl-sn-glycerol (dihexadecanoyl, n-C16:0) + 1,2-Diacyl-sn-glycerol (dihexadec-9-enoyl, n-C16:1) + 1,2-Diacyl-sn-glycerol (dioctadecanoyl, n-C18:0) + 1,2-Diacyl-sn-glycerol (dioctadec-11-enoyl, n-C18:1)  (extracellular)

120. lipid9
   CDP-Diacylglycerol <-> CDP-1,2-didodecanoylglycerol + CDP-1,2-dihexadec-9-enoylglycerol + CDP-1,2-dihexadecanoylglycerol + CDP-1,2-dioctadec-11-enoylglycerol + CDP-1,2-dioctadecanoylglycerol + CDP-1,2-ditetradec-7-enoylglycerol + CDP-1,2-ditetradecanoylglycerol  (extracellular)

121. 3-oxoacyl-[acyl-carrier-protein] reductase (3OAR60_ap)
   3-Oxohexanoyl-[acyl-carrier protein] + H+ + NADPH <-> (R)-3-Hydroxyhexanoyl-[acyl-carrier protein] + NADP+  (apicoplast)
   Genes: FabG [PF3D7_0922900]

122. Crotonoyl-[acyl-carrier-protein] hydratase (3HAD60_ap)
   (R)-3-Hydroxyhexanoyl-[acyl-carrier protein] -> H2O + Trans-Hex-2-enoyl-[acyl-carrier protein]  (apicoplast)
   Genes: FabZ [PF3D7_1323000]

123. enoyl-[acyl-carrier-protein] reductase (NADH) (EAR60x_ap)
   H+ + NADH + Trans-Hex-2-enoyl-[acyl-carrier protein] -> Hexanoyl-ACP (n-C6:0ACP) + NAD+  (apicoplast)
   Genes: ENR [PF3D7_0615100]

124. acetyl-CoA C-acyltransferase (KAT2)
   3-Oxohexanoyl-CoA + CoA -> Acetyl-CoA + Butanoyl-CoA  (cytosol)
   Genes: PF3D7_1450900

125. acoa_prod3
   Acetyl-CoA -> Acyl-CoA  (cytosol)

126. acoa_prod1
   Butanoyl-CoA -> Acyl-CoA  (cytosol)

127. acetyl-CoA C-acyltransferase (KAT3)
   3-Oxooctanoyl-CoA + CoA -> Acetyl-CoA + Hexanoyl-CoA (n-C6:0CoA)  (cytosol)
   Genes: PF3D7_1450900

128. acetyl-CoA C-acyltransferase (KAT4)
   3-Oxodecanoyl-CoA + CoA -> Acetyl-CoA + Octanoyl-CoA (n-C8:0CoA)  (cytosol)
   Genes: PF3D7_1450900

129. acetyl-CoA C-acyltransferase (KAT5)
   3-Oxododecanoyl-CoA + CoA -> Acetyl-CoA + Decanoyl-CoA (n-C10:0CoA)  (cytosol)
   Genes: PF3D7_1450900

130. acetyl-CoA C-acyltransferase (KAT6)
   3-Oxotetradecanoyl-CoA + CoA -> Acetyl-CoA + Dodecanoyl-CoA (n-C12:0CoA)  (cytosol)
   Genes: PF3D7_1450900

131. acetyl-CoA C-acyltransferase (KAT7)
   3-Oxohexadecanoyl-CoA + CoA -> Acetyl-CoA + Tetradecanoyl-CoA (n-C14:0CoA)  (cytosol)
   Genes: PF3D7_1450900

132. inositol-polyphosphate multikinase (MI1456PK)
   ATP C10H12N5O13P3 + 1D myo Inositol 1 4 5 6 tetrakisphosphate C6H8O18P4 -> ADP C10H12N5O10P2 + H+ + 1D myo Inositol 1 3 4 5 6 pentakisphosphate C6H7O21P5  (cytosol)
   Genes: IPK2 [PF3D7_1316100]

133. phosphoinositide phospholipase C (PI45BPP)
   H2O + 0.01 1 Phosphatidyl D myo inositol 4 5 bisphosphate -> 0.01 diacylglycerols (total) + H+ + 1D myo Inositol 1 4 5 trisphosphate C6H9O15P3  (cytosol)
   Genes: PI-PLC [PF3D7_1013500]

134. lipid3
   diacylglycerols (total) <-> 1,2-Diacyl-sn-glycerol (didodecanoyl, n-C12:0) + 1,2-Diacyl-sn-glycerol (ditetradecanoyl, n-C14:0) + 1,2-Diacyl-sn-glycerol (ditetradec-7-enoyl, n-C14:1) + 1,2-Diacyl-sn-glycerol (dihexadecanoyl, n-C16:0) + 1,2-Diacyl-sn-glycerol (dihexadec-9-enoyl, n-C16:1) + 1,2-Diacyl-sn-glycerol (dioctadecanoyl, n-C18:0) + 1,2-Diacyl-sn-glycerol (dioctadec-11-enoyl, n-C18:1)  (cytosol)

135. dgl_prod2
   1,2-Diacyl-sn-glycerol (didodecanoyl, n-C12:0) -> diacyl - phosphatidylglycerol (total)  (cytosol)

136. dgl_prod3
   1,2-Diacyl-sn-glycerol (ditetradecanoyl, n-C14:0) -> diacyl - phosphatidylglycerol (total)  (cytosol)

137. dgl_prod4
   1,2-Diacyl-sn-glycerol (ditetradec-7-enoyl, n-C14:1) -> diacyl - phosphatidylglycerol (total)  (cytosol)

138. dgl_prod5
   1,2-Diacyl-sn-glycerol (dihexadecanoyl, n-C16:0) -> diacyl - phosphatidylglycerol (total)  (cytosol)

139. dgl_prod6
   1,2-Diacyl-sn-glycerol (dihexadec-9-enoyl, n-C16:1) -> diacyl - phosphatidylglycerol (total)  (cytosol)

140. dgl_prod7
   1,2-Diacyl-sn-glycerol (dioctadecanoyl, n-C18:0) -> diacyl - phosphatidylglycerol (total)  (cytosol)

141. dgl_prod8
   1,2-Diacyl-sn-glycerol (dioctadec-11-enoyl, n-C18:1) -> diacyl - phosphatidylglycerol (total)  (cytosol)

142. diacylglycerol cholinephosphotransferase (DAGCPT)
   CDPcholine C14H25N4O11P2 + 0.01 diacylglycerols (total) -> CMP C9H12N3O8P + H+ + 0.01 Phosphatidylcholine  (cytosol)
   Genes: CEPT [PF3D7_0628300]

143. ethanolaminephosphotransferase (ETHAPT)
   CDPethanolamine C11H19N4O11P2 + 0.01 diacylglycerols (total) <-> CMP C9H12N3O8P + H+ + 0.01 Phosphatidylethanolamine  (cytosol)
   Genes: CEPT [PF3D7_0628300]

144. lipid5
   Phosphatidylethanolamine <-> Phosphatidylethanolamine (didodecanoyl, n-C12:0) + Phosphatidylethanolamine (ditetradecanoyl, n-C14:0) + Phosphatidylethanolamine (ditetradec-7-enoyl, n-C14:1) + Phosphatidylethanolamine (dihexadecanoyl, n-C16:0) + Phosphatidylethanolamine (dihexadec-9enoyl, n-C16:1) + Phosphatidylethanolamine (dioctadecanoyl, n-C18:0) + Phosphatidylethanolamine (dioctadec-11-enoyl, n-C18:1)  (cytosol)

145. pe_prod1
   Phosphatidylethanolamine (didodecanoyl, n-C12:0) -> Phosphatidylethanolamine (total)  (cytosol)

146. pe_prod2
   Phosphatidylethanolamine (ditetradecanoyl, n-C14:0) -> Phosphatidylethanolamine (total)  (cytosol)

147. pe_prod3
   Phosphatidylethanolamine (ditetradec-7-enoyl, n-C14:1) -> Phosphatidylethanolamine (total)  (cytosol)

148. pe_prod4
   Phosphatidylethanolamine (dihexadecanoyl, n-C16:0) -> Phosphatidylethanolamine (total)  (cytosol)

149. pe_prod5
   Phosphatidylethanolamine (dihexadec-9enoyl, n-C16:1) -> Phosphatidylethanolamine (total)  (cytosol)

150. pe_prod6
   Phosphatidylethanolamine (dioctadecanoyl, n-C18:0) -> Phosphatidylethanolamine (total)  (cytosol)

151. pe_prod7
   Phosphatidylethanolamine (dioctadec-11-enoyl, n-C18:1) -> Phosphatidylethanolamine (total)  (cytosol)

152. pe_prod8
   Phosphatidylethanolamine -> Phosphatidylethanolamine (total)  (cytosol)

153. pc_prod
   Phosphatidylcholine -> Phosphatidylcholine (total)  (cytosol)

154. dgl_prod1
   diacylglycerols (total) -> diacyl - phosphatidylglycerol (total)  (cytosol)

155. CDP-diacylglycerol-inositol 3-phosphatidyltransferase (PINOS)
   0.01 CDP-Diacylglycerol + Myo-Inositol -> CMP C9H12N3O8P + H+ + 0.01 Phosphatidyl 1D myo inositol  (cytosol)
   Genes: PIS [PF3D7_1315600]

156. phosphatidylinositol 3-kinase (PIN3K)
   ATP C10H12N5O13P3 + 0.01 Phosphatidyl 1D myo inositol -> ADP C10H12N5O10P2 + H+ + 0.01 Phosphatidyl 3D myo inositol  (cytosol)
   Genes: PI3K [PF3D7_0515300]

157. pi_prod2
   Phosphatidyl 3D myo inositol -> Phosphatidylinositol (total)  (cytosol)

158. 1-phosphatidylinositol 4-kinase (PIN4K)
   ATP C10H12N5O13P3 + 0.01 Phosphatidyl 1D myo inositol -> ADP C10H12N5O10P2 + H+ + 0.01 Phosphatidyl 4D myo inositol  (cytosol)
   Genes: PI4KB [PF3D7_0509800]

159. pi_prod1
   Phosphatidyl 4D myo inositol -> Phosphatidylinositol (total)  (cytosol)

160. pi_prod3
   Phosphatidyl 1D myo inositol -> Phosphatidylinositol (total)  (cytosol)

161. trans-hexaprenyltranstransferase (HEXTTm)
   All trans Hexaprenyl diphosphate C30H49O7P2 + Isopentenyl diphosphate -> All-trans-Heptaprenyl diphosphate + Diphosphate  (mitochondria)
   Genes: OPP [PF3D7_0202700]

162. bis(5'-nucleosyl)-tetraphosphatase (asymmetrical) (UP4UH1)
   H2O + P1,P4-Bis(5-uridyl) tetraphosphate -> 2 H+ + UMP C9H11N2O9P + UTP C9H11N2O15P3  (cytosol)
   Genes: Ap4AH [PF3D7_0520600]

163. AMPPT1
   ADP C10H12N5O10P2 + UDP C9H11N2O12P2 <-> AMP C10H12N5O7P + UTP C9H11N2O15P3  (cytosol)
   Genes: GAK [PF3D7_0415600]

164. RNDR5
   Reduced thioredoxin + UTP C9H11N2O15P3 -> DUDP C9H11N2O11P2 + H2O + Oxidized thioredoxin  (cytosol)
   Genes: PF3D7_1015800 and RNR [PF3D7_1405600] and PF3D7_1437200

165. Protein disulfide-isomerase (DSBCGT)
   Protein disulfide isomerase II (oxidized) + 2 Reduced glutathione -> Protein disulfide isomerase II (reduced) + Oxidized glutathione  (cytosol)
   Genes: PDI8 [PF3D7_0827900] or PDI-11 [PF3D7_1134100] or PF3D7_1352500 or PDI-14 [PF3D7_1472600] or PDI-Trans [PF3D7_0919400]

166. Protein disulfide-isomerase (DSBGGT)
   Periplasmic disulfide isomerase/thiol-disulphide oxidase (oxidized) + 2 Reduced glutathione -> Periplasmic disulfide isomerase/thiol-disulphide oxidase (reduced) + Oxidized glutathione  (cytosol)
   Genes: PDI8 [PF3D7_0827900] or PDI-11 [PF3D7_1134100] or PF3D7_1352500 or PDI-14 [PF3D7_1472600] or PDI-Trans [PF3D7_0919400]

167. MET SLV (MET_SLV)
   5 methylthio d ribose 1 phosphate -> L-Methionine  (cytosol)

168. Methionine methyltransferase (METMT)
   S-Adenosyl-L-methionine + L-Methionine -> S-Adenosyl-L-homocysteine + S-Methyl-L-methionine  (cytosol)
   Genes: RCM1 [PF3D7_1020400]

169. adenosine deaminase (MTAADA)
   5-Methylthioadenosine + H2O + H+ -> 5-methyl thioinosine + Ammonium  (cytosol)
   Genes: ADA [PF3D7_1029600]

170. 6-pyruvoyltetrahydropterin synthase (PTHPS2)
   2-Amino-4-hydroxy-6-(erythro-1,2,3-trihydroxypropyl)dihydropteridine triphosphate -> 6-hydroxymethyl dihydropterin + Inorganic triphosphate  (cytosol)
   Genes: PTPS [PF3D7_0628000]

171. trna_ala
   TRNA(Ala) <->  (cytosol)
   Genes: PF3D7_0411500 or PF3D7_0620800 or PF3D7_0702700

172. trna_asp
   TRNA(Asp) <->  (cytosol)
   Genes: PF3D7_0714700

173. trna_cys
   TRNA(Cys) <->  (cytosol)
   Genes: PF3D7_1370100

174. trna_gly
   TRNA(Gly) <->  (cytosol)
   Genes: PF3D7_1103200 or PF3D7_1370200

175. trna_his
   TRNA(His) <->  (cytosol)
   Genes: PF3D7_0706900

176. trna_ile
   TRNA(Ile) <->  (cytosol)
   Genes: PF3D7_0312700 or PF3D7_0410200

177. trna_leu
   TRNA(Leu) <->  (cytosol)
   Genes: PF3D7_0510600 or PF3D7_0527800 or PF3D7_0620900 or PF3D7_0714800 or PF3D7_1103300

178. trna_lys
   TRNA(Lys) <->  (cytosol)
   Genes: PF3D7_0707100 or PF3D7_0707000

179. trna_pro
   TRNA(Pro) <->  (cytosol)
   Genes: PF3D7_1216800 or PF3D7_1418400 or PF3D7_1339200

180. trna_secys
   TRNA(SeCys) <->  (cytosol)
   Genes: PF3D7_1438200

181. trna_ser
   TRNA(Ser) <->  (cytosol)
   Genes: PF3D7_0410100 or PF3D7_0621600 or PF3D7_0714900 or PF3D7_1337600

182. trna_thr
   TRNA(Thr) <->  (cytosol)
   Genes: PF3D7_0706800 or PF3D7_0730700 or PF3D7_1355400

183. trna_tyr
   TRNA(Tyr) <->  (cytosol)
   Genes: PF3D7_0702800

184. trna_val
   TRNA(Val) <->  (cytosol)
   Genes: PF3D7_0312600 or PF3D7_0730600 or PF3D7_1251900

185. trna_arg
   TRNA(Arg) <->  (cytosol)
   Genes: PF3D7_0529600 or PF3D7_1370000 or PF3D7_1369800 or PF3D7_1341000

186. trna_met
   TRNA(Met) <->  (cytosol)
   Genes: PF3D7_1438300 or PF3D7_1339100

187. trna_asn
   TRNA Asn C10H17O10PR2 <->  (cytosol)
   Genes: PF3D7_0403000

188. trna_gln
   TRNA(Gln) <->  (cytosol)
   Genes: PF3D7_0203500

189. trna_glu
   TRNA (Glu) <->  (cytosol)
   Genes: PF3D7_0411600 or PF3D7_0527700 or PF3D7_1252000

190. trna_phe
   TRNA(Phe) <->  (cytosol)
   Genes: PF3D7_0514400

191. trna_trp
   TRNA(Trp) <->  (cytosol)
   Genes: PF3D7_1369900

192. fldox_exp
   -> Flavodoxin (oxidized) - obsolete  (apicoplast)
   Genes: NOS [PF3D7_0923200]

193. FLDO[ap] (FLDO_ap)
   2 Flavodoxin (oxidized) - obsolete + H+ + NADPH -> 2 Flavodoxin (reduced) - obsolete + NADP+  (apicoplast)

194. FLDR[ap] (FLDR_ap)
   2 Flavodoxin (reduced) - obsolete + NADP+ -> 2 Flavodoxin (oxidized) - obsolete + H+ + NADPH  (apicoplast)
   Genes: AIF [PF3D7_0720400] or PF3D7_1139700 or FNR [PF3D7_0623200]

195. 2dr_p
   2-Deoxy-D-ribose 5-phosphate <-> 2-Deoxy-D-ribose 1-phosphate  (cytosol)

196. ATP:uridine 5-phosphotransferase (ATPUP)
   ATP C10H12N5O13P3 + Uridine -> ADP C10H12N5O10P2 + UMP C9H11N2O9P  (cytosol)

197. THZPSN_mt (THZPSNm)
   L-Cysteine + 1-deoxy-D-xylulose 5-phosphate + L-Tyrosine -> 4-Hydroxy-benzyl alcohol + 4-Methyl-5-(2-hydroxyethyl)-thiazole + L-Alanine + CO2  (mitochondria)
   Genes: (NFS1 [PF3D7_0727200] or SufS [PF3D7_0716600]) and (PF3D7_1333200 or UBA4 [PF3D7_1365400])

198. DHCRD1
   Dihydroceramide + NADP+ + 0.5 O2 -> ceramide + H2O + H+ + NADPH  (cytosol)

199. 2_7_8_3
   CDPcholine C14H25N4O11P2 + ceramide + H+ -> CMP C9H12N3O8P + Sphingomyelin (generic)  (cytosol)
   Genes: SMS2 [PF3D7_0625100] or SMS1 [PF3D7_0625000]

200. DHCRD2
   Dihydroceramide + FAD + 0.5 O2 -> ceramide + FADH2 + H2O  (cytosol)

201. HBZOPT_mt (HBZOPTm)
   4-Hydroxybenzoate + All-trans-Octaprenyl diphosphate -> 3-Octaprenyl-4-hydroxybenzoate + 2 Diphosphate  (mitochondria)
   Genes: COQ2 [PF3D7_0607500]

202. OPHBDC_mt (OPHBDCm)
   3-Octaprenyl-4-hydroxybenzoate + H+ -> 2-Octaprenylphenol + CO2  (mitochondria)

203. OPHHX_mt (OPHHXm)
   2-Octaprenylphenol + NADPH + 0.5 O2 -> 2-Octaprenyl-6-hydroxyphenol + H2O + NADP+  (mitochondria)
   Genes: PF3D7_0815300

204. OHPHM_mt (OHPHMm)
   2-Octaprenyl-6-hydroxyphenol + S-Adenosyl-L-methionine -> 2-Octaprenyl-6-methoxyphenol + S-Adenosyl-L-homocysteine + H+  (mitochondria)
   Genes: COQ3 [PF3D7_0724300] or PF3D7_0916600

205. OMPHHX mt (OMPHHXm)
   2-Octaprenyl-6-methoxyphenol + 0.5 O2 -> 2-Octaprenyl-6-methoxy-1,4-benzoquinol  (mitochondria)
   Genes: PF3D7_0815300

206. OMBZLM_mt (OMBZLMm)
   2-Octaprenyl-6-methoxy-1,4-benzoquinol + S-Adenosyl-L-methionine -> 2-Octaprenyl-3-methyl-6-methoxy- 1,4-benzoquinol + S-Adenosyl-L-homocysteine + H+  (mitochondria)
   Genes: COQ5 [PF3D7_0204900] or PF3D7_0407100

207. OMMBLHX_mt (OMMBLHXm)
   2-Octaprenyl-3-methyl-6-methoxy- 1,4-benzoquinol + 0.5 O2 -> 2-Octaprenyl-3-methyl-5-hydroxy-6-methoxy-1,4-benzoquinol  (mitochondria)
   Genes: PF3D7_0815300

208. DMQMT_mt (DMQMTm)
   2-Octaprenyl-3-methyl-5-hydroxy-6-methoxy-1,4-benzoquinol + S-Adenosyl-L-methionine -> S-Adenosyl-L-homocysteine + H+ + Ubiquinol-8  (mitochondria)
   Genes: COQ3 [PF3D7_0724300] or PF3D7_0916600

209. GLUDy[ap] (GLUDy_ap)
   L-Glutamate + H2O + NADP+ <-> 2-Oxoglutarate + NADPH + Ammonia  (apicoplast)
   Genes: GDH2 [PF3D7_1430700]

210. DOLPMT3
   0.1 Dolichyl phosphate D-mannose, human liver homolog + 0.1 (alpha-D-Mannosyl)6-beta-D-mannosyl-diacetylchitobiosyldiphosphodolichol, human liver homolog -> 0.1 Dolichol phosphate C15H27O4P + H+ + 0.1 (alpha-D-Mannosyl)7-beta-D-mannosyl-diacetylchitobiosyldiphosphodolichol, human liver homolog  (cytosol)
   Genes: GPI10 [PF3D7_1341600]

211. DOLPMT4
   0.1 Dolichyl phosphate D-mannose, human liver homolog + 0.1 (alpha-D-Mannosyl)7-beta-D-mannosyl-diacetylchitobiosyldiphosphodolichol, human liver homolog -> 0.1 Dolichol phosphate C15H27O4P + H+ + 0.1 (alpha-D-Mannosyl)8-beta-D-mannosyl-diacetylchitobiosyldiphosphodolichol, human liver homolog  (cytosol)
   Genes: GPI10 [PF3D7_1341600]

212. HMGLB
   2 H+ [cytosol] + host hemoglobin [cytosol] -> 36 L-Alanine [cytosol] + 6 L-Arginine [cytosol] + 10 L-Asparagine [cytosol] + 15 L-Aspartate [cytosol] + 3 L-Cysteine [cytosol] + 4 L-Glutamine [cytosol] + 12 L-Glutamate [cytosol] + 20 Glycine [cytosol] + Hydrogen peroxide [cytosol] + 19 L-Histidine [cytosol] + 36 L-Leucine [cytosol] + 22 L-Lysine [cytosol] + 5 L-Methionine [cytosol] + 15 L-Phenylalanine [cytosol] + Protoheme C34H30FeN4O4 [food vacuole] + 14 L-Proline [cytosol] + 16 L-Serine [cytosol] + 16 L-Threonine [cytosol] + 3 L-Tryptophan [cytosol] + 6 L-Tyrosine [cytosol] + 31 L-Valine [cytosol]
   Genes: ((PMI [PF3D7_1407900] and PMII [PF3D7_1408000] and PMIII [PF3D7_1408100] and PM4 [PF3D7_1407800] and PMV [PF3D7_1323500] and PM6 [PF3D7_0311700] and PF3D7_1033800 and PM8 [PF3D7_1465700] and PMIX [PF3D7_1430200] and PMX [PF3D7_0808200]) or (FP2B [PF3D7_1115300] and FP3 [PF3D7_1115400] and FP2A [PF3D7_1115700])) and M1AAP [PF3D7_1311800] and EH2 [PF3D7_1401300] and APP [PF3D7_1454400] and M18AAP [PF3D7_0932300] and DPAP1 [PF3D7_1116700] and DPAP2 [PF3D7_1247800] and FLN [PF3D7_1360800] and LAP [PF3D7_1446200] and METAP1a [PF3D7_0527300] and METAP1c [PF3D7_0804400] and METAP1b [PF3D7_1015300] and METAP2 [PF3D7_1434600] and AAT1 [PF3D7_0629500] and SUB3 [PF3D7_0507200] and SUB1 [PF3D7_0507500] and SUB2 [PF3D7_1136900] and FCP [PF3D7_1460100]

213. GLNGLU
   ADP C10H12N5O10P2 + L-Glutaminyl-tRNA(Gln) + L-Glutamate + Phosphate <-> ATP C10H12N5O13P3 + L-Glutamine + L-Glutamyl-tRNA(Glu)  (cytosol)
   Genes: GATA [PF3D7_0416100] and GATB [PF3D7_0628800]

214. Protein
   0.1364 L-Alanyl-tRNA(Ala) + 0.1349 L-Arginyl-tRNA(Arg) + 0.6245 L-Asparaginyl-tRNA(Asn) + 0.2994 L-Aspartyl-tRNA(Asp) + 0.0674 L-Cysteinyl-tRNA(Cys) + 0.1 N-Formylmethionyl-tRNA + 0.1353 L-Glutaminyl-tRNA(Gln) + 0.3505 L-Glutamyl-tRNA(Glu) + 0.1827 Glycyl-tRNA(Gly) + 0.1063 L-Histidyl-tRNA(His) + 0.3566 L-Isoleucyl-tRNA(Ile) + 0.3405 L-Leucyl-tRNA(Leu) + 0.5124 L-Lysine-tRNA (Lys) + 0.1019 L-Methionyl-tRNA (Met) + 0.1823 L-Phenylalanyl-tRNA(Phe) + 0.1085 L-Prolyl-tRNA(Pro) + 0.3055 L-Seryl-tRNA(Ser) + 0.2045 L-Threonyl-tRNA(Thr) + 0.02095 L-Tryptophanyl-tRNA(Trp) + 0.1379 L-Tyrosyl-tRNA(Tyr) + 0.203 L-Valyl-tRNA(Val) -> protein  (cytosol)

215. HMBZ
   Protoheme C34H30FeN4O4 -> hemozoin  (food vacuole)
   Genes: HDP [PF3D7_1446800]

216. Nitrate reductase (NADPH), mitochondrial (NTRIRym)
   H+ + NADPH + Nitrate -> H2O + NADP+ + Nitrite  (mitochondria)
   Genes: PF3D7_1367500

217. nitrite reductase [NAD(P)H] (NTRIR2xm)
   5 H+ + 3 NADH + Nitrite -> 2 H2O + 3 NAD+ + Ammonium  (mitochondria)
   Genes: AIF [PF3D7_0720400]

218. Nitrate reductase (NADH), mitochondrial (NITRm)
   H+ + NADH + Nitrate -> H2O + NAD+ + Nitrite  (mitochondria)
   Genes: PF3D7_1367500

219. HMT
   S-Adenosyl-L-methionine + L-Homocysteine -> 2 L-Methionine  (cytosol)
   Genes: PF3D7_1233700

220. ORNCT
   Carbamoyl phosphate + Ornithine -> L-Citrulline + Phosphate  (cytosol)
   Genes: ATCase [PF3D7_1344800]

221. PSTK
   ATP C10H12N5O13P3 + L-Seryl-tRNA(Sec) <-> ADP C10H12N5O10P2 + O-Phosphoseryl-tRNA(Sec)  (cytosol)
   Genes: PSTK [PF3D7_0103700]

222. PYRDAT
   Pyridoxal -> 4-Pyridoxate  (cytosol)
   Genes: PF3D7_1364600 or PF3D7_1409100

223. 2.4.1.141
   N-Acetyl-D-glucosaminyldiphosphodolichol, human liver homolog + UDP-N-acetyl-D-glucosamine <-> (alpha-D-Glucosyl)3-(alpha-D-mannosyl)8-beta-D-mannosyl-diacetylchitobiosyldiphosphodolichol, human liver homolog + UDP C9H11N2O12P2  (cytosol)
   Genes: ALG14 [PF3D7_0211600] or ALG13 [PF3D7_0806400]

224. THZPSN_mt2
   L-Cysteine + 1-deoxy-D-xylulose 5-phosphate + Glycine -> 4-Hydroxy-benzyl alcohol + 4-Methyl-5-(2-hydroxyethyl)-thiazole + L-Alanine + CO2  (mitochondria)
   Genes: (NFS1 [PF3D7_0727200] or SufS [PF3D7_0716600]) and (PF3D7_1333200 or UBA4 [PF3D7_1365400])

225. PYK[ap]2 (PYK_ap2)
   GDP C10H12N5O11P2 + H+ + Phosphoenolpyruvate -> GTP C10H12N5O14P3 + Pyruvate  (apicoplast)
   Genes: PyKII [PF3D7_1037100]

226. AMPPT2
   ADP C10H12N5O10P2 + GDP C10H12N5O11P2 <-> AMP C10H12N5O7P + GTP C10H12N5O14P3  (cytosol)
   Genes: GAK [PF3D7_0415600]

227. Gp4Ghydrolase,assymetrically (GP4GH1)
   P1,P4-Bis(5'-guanosyl) tetraphosphate + H2O -> GMP C10H12N5O8P + GTP C10H12N5O14P3 + 2 H+  (cytosol)
   Genes: Ap4AH [PF3D7_0520600]

228. DHORD2_mt (DHORD2m)
   (S)-Dihydroorotate + Ubiquinone-8 -> Orotate C5H3N2O4 + Ubiquinol-8  (mitochondria)
   Genes: DHODH [PF3D7_0603300]

229. FACOAL141t2pp[ap] (FACOAL141t2pp_ap)
   ATP C10H12N5O13P3 + CoA + Tetradecenoate (n-C14:1) -> AMP C10H12N5O7P + Diphosphate + Tetradecenoyl-CoA (n-C14:1CoA)  (apicoplast)
   Genes: ACS4 [PF3D7_1372400] or ACS5 [PF3D7_0731600] or PF3D7_1477900 or ACS1a [PF3D7_1479000] or ACS9 [PF3D7_0215000] or ACS8 [PF3D7_0215300] or ACS2 [PF3D7_0301000] or ACS6 [PF3D7_0401900] or ACS10 [PF3D7_0525100] or ACS12 [PF3D7_0619500] or ACS11 [PF3D7_1238800] or ACS3 [PF3D7_1253400] or ACS7 [PF3D7_1200700]

230. FACOAL161t2pp[ap] (FACOAL161t2pp_ap)
   ATP C10H12N5O13P3 + CoA + Hexadecenoate (n-C16:1) -> AMP C10H12N5O7P + Hexadecenoyl-CoA (n-C16:1CoA) + Diphosphate  (apicoplast)
   Genes: ACS4 [PF3D7_1372400] or ACS5 [PF3D7_0731600] or PF3D7_1477900 or ACS1a [PF3D7_1479000] or ACS9 [PF3D7_0215000] or ACS8 [PF3D7_0215300] or ACS2 [PF3D7_0301000] or ACS6 [PF3D7_0401900] or ACS10 [PF3D7_0525100] or ACS12 [PF3D7_0619500] or ACS11 [PF3D7_1238800] or ACS3 [PF3D7_1253400] or ACS7 [PF3D7_1200700]

231. FACOAL181t2pp[ap] (FACOAL181t2pp_ap)
   ATP C10H12N5O13P3 + CoA + Octadecenoate (n-C18:1) -> AMP C10H12N5O7P + Octadecenoyl-CoA (n-C18:1CoA) + Diphosphate  (apicoplast)
   Genes: ACS4 [PF3D7_1372400] or ACS5 [PF3D7_0731600] or PF3D7_1477900 or ACS1a [PF3D7_1479000] or ACS9 [PF3D7_0215000] or ACS8 [PF3D7_0215300] or ACS2 [PF3D7_0301000] or ACS6 [PF3D7_0401900] or ACS10 [PF3D7_0525100] or ACS12 [PF3D7_0619500] or ACS11 [PF3D7_1238800] or ACS3 [PF3D7_1253400] or ACS7 [PF3D7_1200700]

232. FACOAL60t2pp[ap] (FACOAL60t2pp_ap)
   ATP C10H12N5O13P3 + CoA + Hexanoate (n-C6:0) -> AMP C10H12N5O7P + Hexanoyl-CoA (n-C6:0CoA) + Diphosphate  (apicoplast)
   Genes: ACS4 [PF3D7_1372400] or ACS5 [PF3D7_0731600] or PF3D7_1477900 or ACS1a [PF3D7_1479000] or ACS9 [PF3D7_0215000] or ACS8 [PF3D7_0215300] or ACS2 [PF3D7_0301000] or ACS6 [PF3D7_0401900] or ACS10 [PF3D7_0525100] or ACS12 [PF3D7_0619500] or ACS11 [PF3D7_1238800] or ACS3 [PF3D7_1253400] or ACS7 [PF3D7_1200700]

233. SMPD3l_host
   H2O + Sphingomyelin (homo sapiens) -> Choline phosphate C5H13NO4P + ceramide + H+  (cytosol)
   Genes: NSM [PF3D7_1238600]

234. GST12_c
   Reduced glutathione + glutathione-protein conjugate (intracellular) -> oxidized glutathione and protein  (cytosol)
   Genes: GST [PF3D7_1419300]

235. GST12_e
   Reduced glutathione + glutathione-protein conjugate (extracellular) -> oxidized glutathione and protein  (extracellular)
   Genes: EXP1 [PF3D7_1121600]

236. THIORDXi_mt (THIORDXim)
   hydroperoxy group on protein + Hydrogen peroxide + Reduced thioredoxin -> hydroxyl group on protein + 2 H2O + Oxidized thioredoxin  (mitochondria)

237. THIORDXi_mt2
   Protein dithiol + Reduced thioredoxin -> Protein disulfide + Oxidized thioredoxin  (mitochondria)

238. GHMT2r_ap
   L-Serine + 5,6,7,8-Tetrahydrofolate <-> Glycine + H2O + 5,10-Methylenetetrahydrofolate  (apicoplast)
   Genes: PF3D7_1235600

239. pe_prod9
   1-Acyl-sn-glycero-3-phosphoethanolamine (n-C12:0) -> Phosphatidylethanolamine (total)  (cytosol)

240. pe_prod10
   1-Acyl-sn-glycero-3-phosphoethanolamine (n-C14:0) -> Phosphatidylethanolamine (total)  (cytosol)

241. pe_prod11
   1-Acyl-sn-glycero-3-phosphoethanolamine (n-C14:1) -> Phosphatidylethanolamine (total)  (cytosol)

242. pe_prod12
   1-Acyl-sn-glycero-3-phosphoethanolamine (n-C16:0) -> Phosphatidylethanolamine (total)  (cytosol)

243. pe_prod13
   1-Acyl-sn-glycero-3-phosphoethanolamine (n-C16:1) -> Phosphatidylethanolamine (total)  (cytosol)

244. pe_prod14
   1-Acyl-sn-glycero-3-phosphoethanolamine (n-C18:0) -> Phosphatidylethanolamine (total)  (cytosol)

245. pe_prod15
   1-Acyl-sn-glycero-3-phosphoethanolamine (n-C18:1) -> Phosphatidylethanolamine (total)  (cytosol)

246. pe_prod16
   2-Acyl-sn-glycero-3-phosphoethanolamine (n-C12:0) -> Phosphatidylethanolamine (total)  (cytosol)

247. pe_prod17
   2-Acyl-sn-glycero-3-phosphoethanolamine (n-C14:0) -> Phosphatidylethanolamine (total)  (cytosol)

248. pe_prod18
   2-Acyl-sn-glycero-3-phosphoethanolamine (n-C14:1) -> Phosphatidylethanolamine (total)  (cytosol)

249. pe_prod19
   2-Acyl-sn-glycero-3-phosphoethanolamine (n-C16:0) -> Phosphatidylethanolamine (total)  (cytosol)

250. pe_prod20
   2-Acyl-sn-glycero-3-phosphoethanolamine (n-C16:1) -> Phosphatidylethanolamine (total)  (cytosol)

251. pe_prod21
   2-Acyl-sn-glycero-3-phosphoethanolamine (n-C18:0) -> Phosphatidylethanolamine (total)  (cytosol)

252. pe_prod22
   2-Acyl-sn-glycero-3-phosphoethanolamine (n-C18:1) -> Phosphatidylethanolamine (total)  (cytosol)

253. ps_prod1
   Phosphatidylserine (didodecanoyl, n-C12:0) -> Phosphatidylserine (total)  (cytosol)

254. ps_prod2
   Phosphatidylserine (ditetradecanoyl, n-C14:0) -> Phosphatidylserine (total)  (cytosol)

255. ps_prod3
   Phosphatidylserine (ditetradec-7-enoyl, n-C14:1) -> Phosphatidylserine (total)  (cytosol)

256. ps_prod4
   Phosphatidylserine (dihexadecanoyl, n-C16:0) -> Phosphatidylserine (total)  (cytosol)

257. ps_prod5
   Phosphatidylserine (dihexadec-9-enoyl, n-C16:1) -> Phosphatidylserine (total)  (cytosol)

258. ps_prod6
   Phosphatidylserine (dioctadecanoyl, n-C18:0) -> Phosphatidylserine (total)  (cytosol)

259. ps_prod7
   Phosphatidylserine (dioctadec-11-enoyl, n-C18:1) -> Phosphatidylserine (total)  (cytosol)

260. pi_prod4
   phosphatidylinositol -> Phosphatidylinositol (total)  (cytosol)

261. pg_prod1
   Phosphatidylglycerol (didodecanoyl, n-C12:0) -> Phosphatidylglycerol (total)  (cytosol)

262. pg_prod2
   Phosphatidylglycerol (ditetradecanoyl, n-C14:0) -> Phosphatidylglycerol (total)  (cytosol)

263. pg_prod3
   Phosphatidylglycerol (ditetradec-7-enoyl, n-C14:1) -> Phosphatidylglycerol (total)  (cytosol)

264. pg_prod4
   Phosphatidylglycerol (dihexadecanoyl, n-C16:0) -> Phosphatidylglycerol (total)  (cytosol)

265. pg_prod5
   Phosphatidylglycerol (dihexadec-9-enoyl, n-C16:1) -> Phosphatidylglycerol (total)  (cytosol)

266. pg_prod6
   Phosphatidylglycerol (dioctadecanoyl, n-C18:0) -> Phosphatidylglycerol (total)  (cytosol)

267. pg_prod7
   Phosphatidylglycerol (dioctadec-11-enoyl, n-C18:1) -> Phosphatidylglycerol (total)  (cytosol)

268. acylpg_prod1
   Acyl phosphatidylglycerol (n-C12:0) -> acyl - phosphatidylglycerol (total)  (cytosol)

269. acylpg_prod2
   Acyl phosphatidylglycerol (n-C14:0) -> acyl - phosphatidylglycerol (total)  (cytosol)

270. acylpg_prod3
   Acyl phosphatidylglycerol (n-C14:1) -> acyl - phosphatidylglycerol (total)  (cytosol)

271. acylpg_prod4
   Acyl phosphatidylglycerol (n-C16:0) -> acyl - phosphatidylglycerol (total)  (cytosol)

272. acylpg_prod5
   Acyl phosphatidylglycerol (n-C16:1) -> acyl - phosphatidylglycerol (total)  (cytosol)

273. acylpg_prod6
   Acyl phosphatidylglycerol (n-C18:0) -> acyl - phosphatidylglycerol (total)  (cytosol)

274. acylpg_prod7
   Acyl phosphatidylglycerol (n-C18:1) -> acyl - phosphatidylglycerol (total)  (cytosol)

275. acoa_prod2
   Acetoacetyl-CoA -> Acyl-CoA  (cytosol)

276. acoa_prod8
   Malonyl CoA C24H33N7O19P3S -> Acyl-CoA  (cytosol)

277. acoa_prod10
   Octadecynoyl CoA n C182CoA C39H62N7O17P3S -> Acyl-CoA  (cytosol)

278. acoa_prod13
   Propanoyl-CoA -> Acyl-CoA  (cytosol)

279. gthrd_heme
   Reduced glutathione + Protoheme C34H30FeN4O4 -> Oxidized glutathione + degraded heme  (cytosol)

280. GTHOr[ap] (GTHOr_ap)
   Oxidized glutathione + H+ + NADPH <-> 2 Reduced glutathione + NADP+  (apicoplast)
   Genes: GR [PF3D7_1419800]

281. GTHP[ap] (GTHP_ap)
   hydroperoxy group on protein + 2 Reduced glutathione + Hydrogen peroxide -> hydroxyl group on protein + Oxidized glutathione + 2 H2O  (apicoplast)

282. GTHP[ap]2 (GTHP_ap2)
   2 Reduced glutathione + Protein dithiol -> Oxidized glutathione + Protein disulfide  (apicoplast)